E. coli iJR904 (bioasp/meneco-pp): Tyrosine, Tryptophan, and Phenylalanine Metabolism
Organism: an organism or community that the file does not name
17 reactions.
The model file names no subsystems; reactions are grouped by the subsystem or pathway that their identifiers have in BiGG, VMH, KEGG or MetaCyc, so a group may be only a fragment of its pathway.

1. 3-deoxy-D-arabino-heptulosonate 7-phosphate synthetase, EC 2.5.1.54
   D-Erythrose 4-phosphate + H2O + Phosphoenolpyruvate => Phosphate + 2-Dehydro-3-deoxy-D-arabino-heptonate 7-phosphate  (cytosol)

2. 3-dehydroquinate synthase, EC 4.2.3.4
   2-Dehydro-3-deoxy-D-arabino-heptonate 7-phosphate => Phosphate + 3-Dehydroquinate  (cytosol)

3. 3-dehydroquinate dehydratase, irreversible, EC 4.2.1.10
   3-Dehydroquinate => H2O + 3-Dehydroshikimate  (cytosol)

4. Prephenate dehydratase, EC 4.2.1.51, 4.2.1.91
   H+ + Prephenate => CO2 + Phenylpyruvate + H2O  (cytosol)

5. Shikimate kinase, EC 2.7.1.71
   ATP C10H12N5O13P3 + Shikimate => ADP C10H12N5O10P2 + H+ + Shikimate 5-phosphate  (cytosol)

6. 3-phosphoshikimate 1-carboxyvinyltransferase, EC 2.5.1.19
   Phosphoenolpyruvate + Shikimate 5-phosphate <=> Phosphate + 5-O-(1-Carboxyvinyl)-3-phosphoshikimate  (cytosol)

7. Chorismate synthase, EC 4.2.3.5
   5-O-(1-Carboxyvinyl)-3-phosphoshikimate => Phosphate + Chorismate  (cytosol)

8. Anthranilate synthase, EC 4.1.3.27
   Chorismate + gln-L => Pyruvate + H+ + glu-L + Anthranilate  (cytosol)

9. Acetyl-CoA:anthranilate acetyltransferase
   Acetyl-CoA + Anthranilate => N-Acetylanthranilate + CoA  (cytosol)

10. Anthranilate phosphoribosyltransferase, EC 2.4.2.18
   Anthranilate + 5-Phospho-alpha-D-ribose 1-diphosphate => N-(5-Phospho-D-ribosyl)anthranilate + Diphosphate  (cytosol)

11. Phosphoribosylanthranilate isomerase (irreversible), EC 5.3.1.24
   N-(5-Phospho-D-ribosyl)anthranilate => 1-(2-Carboxyphenylamino)-1-deoxy-D-ribulose 5-phosphate  (cytosol)

12. Indole-3-glycerol-phosphate synthase, EC 4.1.1.48
   1-(2-Carboxyphenylamino)-1-deoxy-D-ribulose 5-phosphate + H+ => CO2 + C'-(3-Indolyl)-glycerol 3-phosphate + H2O  (cytosol)

13. Tryptophan synthase (indoleglycerol phosphate), EC 4.2.1.20
   C'-(3-Indolyl)-glycerol 3-phosphate + ser-L => trp-L + H2O + Glyceraldehyde 3-phosphate  (cytosol)

14. Tryptophanase (L-tryptophan), EC 4.1.99.1
   H2O + trp-L <=> Pyruvate + Indole + Ammonium  (cytosol)

15. Tryptophan synthase (indole), EC 4.2.1.122, 4.2.1.20
   Indole + ser-L => trp-L + H2O  (cytosol)

16. Tyrosine transaminase, EC 2.6.1.1, 2.6.1.5, 2.6.1.57
   2-Oxoglutarate + tyr-L <=> glu-L + 3-(4-Hydroxyphenyl)pyruvate  (cytosol)

17. Phospho-L-tyrosine phosphatase (periplasmic)
   H2O + Phosphotyrosine => tyr-L + Phosphate  (periplasm)